Path2Models BMID000000141384: Atrazine degradation
Organism: Thermanaerovibrio acidaminovorans (strain ATCC 49978 / DSM 6589 / Su883)
1 reaction and 1 gene.
The model assigns no subsystems; reactions are grouped by the KEGG pathway of their KEGG reaction, so a group may be only a fragment of its pathway. Arrows are two-way because the pipeline did not curate directions.

reaction | equation | compartment | EC | gene rule | PMID
MNXR681_i: urea-1-carboxylate amidohydrolase | 3 H(+) + urea-1-carboxylate + H2O ⇌ 2 CO(2) + 2 NH4(+) | intracellular | 3.5.1.54 | MetaCyc_GH4K_714_MONOMER | -